RNA polymerase - Chlamydia trachomatis A/HAR-13
KEGG pathway cta03020
Organism: Chlamydia trachomatis A/HAR-13 (Prokaryotes > Bacteria > Chlamydiota > Chlamydia)
Genes are placed on KEGG's reference pathway by orthology. The organism may not use every step.
Class: Genetic Information Processing > Transcription

## Genes
* rpoB (CTA_0337): DNA-directed RNA polymerase beta chain [K03043; EC 2.7.7.6]
* rpoC (CTA_0336): DNA-directed RNA polymerase beta' chain [K03046; EC 2.7.7.6]
* rpoA (CTA_0556): DNA-directed RNA polymerase alpha chain [K03040; EC 2.7.7.6]
